One subsystem of mbry_add_from_modelseed_4 (xinlia/BuildGEM), a genome-scale metabolic model of Methylocystis bryophila: 7 reactions.
The model file names no subsystems; reactions are grouped by the subsystem or pathway that their identifiers have in BiGG, VMH, KEGG or MetaCyc, so a group may be only a fragment of its pathway.

1. 3-hydroxy-5-methylhex-4-enoyl-CoA hydro-lyase, EC 4.2.1.-, 4.2.1.17
   (2E)-5-Methylhexa-2,4-dienoyl-CoA + H2O -> 3-Hydroxy-5-methylhex-4-enoyl-CoA  (cytosol)

2. 3-hydroxy-5-methylhex-4-enoyl-CoA:NAD+ oxidoreductase, EC 1.1.1.35
   3-Hydroxy-5-methylhex-4-enoyl-CoA + NAD -> 5-Methyl-3-oxo-4-hexenoyl-CoA + NADH + H+  (cytosol)

3. alcohol dehydrogenase [NAD(P)+], EC 1.1.1.71
   beta-Citronellol + NAD -> NADH + H+ + (R)-(+)-Citronellal  (cytosol)

4. rxn07876, EC 1.2.1.-
   (R)-(+)-Citronellal + H2O + NAD -> Citronellate + NADH + 2 H+  (cytosol)

5. 3-hydroxy-3-(4-methylpent-3-en-1-yl)glutaryl-CoA acetate-lyase (7-methyl-3-oxooct-6-enoyl-CoA-forming), EC 4.1.3.26, 4.1.3.4
   3-Hydroxy-3-(4-methylpent-3-en-1-yl)glutaryl-CoA -> 7-Methyl-3-oxo-6-octenoyl-CoA + Acetate  (cytosol)

6. alcohol dehydrogenase [NAD(P)+], EC 1.1.1.71
   (-)-Citronellol + NAD -> NADH + H+ + (S)-(-)-Citronellal  (cytosol)

7. rxn07885, EC 1.2.1.-
   (S)-(-)-Citronellal + H2O + NAD -> NADH + 2 H+ + Citronellate  (cytosol)

Subsystem: Geraniol degradation